AGORA2 Streptococcus sanguinis SK1059: Heme synthesis
Organism: Streptococcus sanguinis SK1059
7 reactions and 8 genes.

reaction | equation | compartment | EC | gene rule | PMID
Ferrochelatase, Cytosol | Fe2+ + Protoporphyrin → 2 proton + Protoheme | cytosol | - | HMPREF9396_RS02680 | -
glutamate-1-semialdehyde aminotransferase | L-Glutamate 1-semialdehyde ⇌ 5-Amino-4-oxopentanoate | cytosol | 5.4.3.8 | HMPREF9396_RS06580 | -
Porphobilinogen Synthase | 2 5-Amino-4-oxopentanoate → 2 Water + proton + Porphobilinogen | cytosol | 4.2.1.24 | HMPREF9396_RS06585 | -
Hydroxymethylbilane Synthase | Water + 4 Porphobilinogen → Hydroxymethylbilane + 4 Ammonium | cytosol | 2.5.1.61, 4.3.1.8 | HMPREF9396_RS06595 | -
Uroporphyrinogen-Iii Synthase | Hydroxymethylbilane → Water + Uroporphyrinogen III | cytosol | 4.2.1.75 | HMPREF9396_RS06650 or WP_002925758.1 or HMPREF9396_RS06590 | -
Uroporphyrinogen Decarboxylase (Uroporphyrinogen Iii) | 4 proton + Uroporphyrinogen III → 4 Carbon dioxide + Coproporphyrinogen III | cytosol | 4.1.1.37 | - | -
Coproporphyrinogen Oxidase (O2 Required) | Coproporphyrinogen III + 2 proton + O2 → 2 Carbon dioxide + 2 Water + Protoporphyrinogen IX | cytosol | 1.3.3.3 | HMPREF9396_RS03850 | -